One subsystem of AGORA2 Klebsiella pneumoniae 361 1301, a genome-scale metabolic model of Klebsiella pneumoniae 361 1301, version 2.01: 15 reactions and 22 genes.
Reactions are grouped by the subsystem they have in other AGORA2 strains.

reaction | equation | compartment | EC | gene rule | PMID
5aizc decarboxylase | 5-amino-1-(5-phospho-D-ribosyl)imidazole-4-carboxylate + proton => 5-amino-1-(5-phospho-D-ribosyl)imidazole + Carbon dioxide | cytoplasm | 4.1.1.21 | (J050_RS09115 and J050_RS09110) or J050_RS09115 or J050_RS09110 | -
5-Hydroxyisourate amidohydrolase | 5-Hydroxyisourate + Water <=> 5-Hydroxy-2-oxo-4-ureido-2,5-dihydro-1H-imidazole-5-carboxylate + proton | cytoplasm | - | WP_004152268.1 or WP_002898996.1 or J050_RS02445 | -
Adenosine Deaminase | Adenosine + Water + proton => Inosine + Ammonium | cytoplasm | 3.5.4.4 | WP_004151209.1 or J050_RS20690 | -
Purine-Nucleoside Phosphorylase (Inosine) | Inosine + hydrogenphosphate <=> Hypoxanthine + alpha-D-Ribose 1-phosphate | cytoplasm | 2.4.2.1, 2.4.2.15 | J050_RS11920 or WP_002887789.1 | -
Purine-Nucleoside Phosphorylase (Deoxyinosine) | Deoxyinosine + hydrogenphosphate <=> 2-Deoxy-D-ribose 1-phosphate + Hypoxanthine | cytoplasm | 2.4.2.1, 2.4.2.4 | J050_RS11920 or WP_002887789.1 | -
Purine-Nucleoside Phosphorylase (Deoxyadenosine) | 2-deoxyadenosine + hydrogenphosphate <=> 2-Deoxy-D-ribose 1-phosphate + Adenine | cytoplasm | 2.4.2.1 | J050_RS11920 or WP_002887789.1 | -
Purine-Nucleoside Phosphorylase (Deoxyguanosine) | Deoxyguanosine + hydrogenphosphate <=> 2-Deoxy-D-ribose 1-phosphate + Guanine | cytoplasm | 2.4.2.1, 2.4.2.4 | J050_RS11920 or WP_002887789.1 | -
Guanine Deaminase | Guanine + Water + proton => Ammonium + Xanthine | cytoplasm | 3.5.4.3 | WP_002905525.1 or J050_RS21560 or J050_RS20690 or WP_004151209.1 | -
Xanthine phosphoribosyltransferase, reversible | Diphosphate + Xanthosine 5-phosphate <=> 5-Phospho-alpha-D-ribose 1-diphosphate + Xanthine | cytoplasm | 2.4.2.22, 2.4.2.8 | J050_RS07835 or J050_RS18075 or WP_002889733.1 | -
Purine-Nucleoside Phosphorylase (Guanosine) | Guanosine + hydrogenphosphate <=> Guanine + alpha-D-Ribose 1-phosphate | cytoplasm | 2.4.2.1, 2.4.2.15 | J050_RS11920 or WP_002887789.1 | -
Purine nucleoside:orthophosphate ribosyltransferase | Nebularine + hydrogenphosphate <=> Purine + alpha-D-Ribose 1-phosphate | cytoplasm | - | WP_002887789.1 | -
adenosine hydrolase | Adenosine + Water => Adenine + D-ribose | cytoplasm | 3.2.2.8 | J050_RS20935 or J050_RS01075 or WP_004151492.1 or J050_RS02855 | -
allantoinase | Allantoin + Water => allantoate + proton | cytoplasm | 3.5.2.5 | WP_002905520.1 | -
Allantoate amidinohydrolase | allantoate + Water <=> (-)-Ureidoglycolate + Urea | cytoplasm | 3.5.3.4 | WP_004151698.1 | -
5-Nucleotidase (IMP) | Water + IMP => Inosine + hydrogenphosphate | cytoplasm | 3.1.3.5, 3.1.3.99 | J050_RS13315 or J050_RS09200 | -

Subsystem: Purine catabolism